Tropane, piperidine and pyridine alkaloid biosynthesis in Campylobacter jejuni subsp. jejuni (strain IA3902)
Subsystem of Path2Models BMID000000142113, a genome-scale metabolic model of Campylobacter jejuni subsp. jejuni (strain IA3902). It holds 2 reactions and 2 genes.
The model assigns no subsystems; reactions are grouped by the KEGG pathway of their KEGG reaction, so a group may be only a fragment of its pathway. Arrows are two-way because the pipeline did not curate directions.

- 2-oxoglutarate + L-phenylalanine <-> keto-phenylpyruvate + L-glutamate in the intracellular. L-Phenylalanine:2-oxoglutarate aminotransferase (EC 2.6.1.1, 2.6.1.24, 2.6.1.42, 2.6.1.5, 2.6.1.57, 2.6.1.58, 2.6.1.60, 2.6.1.7, 2.6.1.9), encoded by CJSA_0291 or CJSA_0718. KEGG R00694.
- pyruvate + L-phenylalanine <-> keto-phenylpyruvate + L-alanine zwitterion in the intracellular. L-phenylalanine:pyruvate aminotransferase (EC 2.6.1.58), encoded by CJSA_0291 or CJSA_0718. KEGG R00692.

Genes: CJSA_0291, CJSA_0718